Arabinogalactan biosynthesis - Mycobacterium - Mycobacterium intracellulare subsp. yongonense
KEGG pathway myo00572
Organism: Mycobacterium intracellulare subsp. yongonense (Prokaryotes > Bacteria > Actinomycetota > Mycobacterium)
The steps and any description are KEGG's general ones. This genome's genes are matched to them by orthology.
Class: Metabolism > Glycan biosynthesis and metabolism

[Galactofuranan biosynthesis, decaprenyl phosphate + UDP-GlcNAc (+ dTDP-Rha/UDP-Galf) => GL-5 (module M00888, complete in this genome)]
1) Decaprenol phosphate + UDP-N-acetyl-D-glucosamine => GlcNAc-pyrophosphoryldecaprenol. UDP-N-acetyl-D-glucosamine + Decaprenol phosphate <=> UMP + GlcNAc-pyrophosphoryldecaprenol (R12075, EC 2.7.8.35). Catalysed by UDP-GlcNAc:undecaprenyl-phosphate/decaprenyl-phosphate GlcNAc-1-phosphate transferase: OEM_13860.
2) GlcNAc-pyrophosphoryldecaprenol + dTDP-L-rhamnose => Rhamnosyl-N-acetyl-glucosaminyl-decaprenyl diphosphate. dTDP-L-rhamnose + GlcNAc-pyrophosphoryldecaprenol <=> dTDP + Rhamnosyl-N-acetyl-glucosaminyl-decaprenyl diphosphate (R12077, EC 2.4.1.289). Catalysed by N-acetylglucosaminyl-diphospho-decaprenol L-rhamnosyltransferase: OEM_41140.
3) Rhamnosyl-N-acetyl-glucosaminyl-decaprenyl diphosphate + UDP-alpha-D-galactofuranose => Glycolipid 3. UDP-alpha-D-galactofuranose + Rhamnosyl-N-acetyl-glucosaminyl-decaprenyl diphosphate <=> UDP + Glycolipid 3 (R12078, EC 2.4.1.287). Catalysed by rhamnopyranosyl-N-acetylglucosaminyl-diphospho-decaprenol beta-1,3/1,4-galactofuranosyltransferase: OEM_02540.
4) Glycolipid 3 => Glycolipid 4. UDP-alpha-D-galactofuranose + Glycolipid 3 <=> UDP + Glycolipid 4 (R12079, EC 2.4.1.287). Catalysed by rhamnopyranosyl-N-acetylglucosaminyl-diphospho-decaprenol beta-1,3/1,4-galactofuranosyltransferase: OEM_02540.
5) Glycolipid 4 => Glycolipid 5. UDP-alpha-D-galactofuranose + Glycolipid 4 <=> UDP + Glycolipid 5 (R12080, EC 2.4.1.288). Catalysed by galactofuranosylgalactofuranosylrhamnosyl-N-acetylglucosaminyl-diphospho-decaprenol beta-1,5/1,6-galactofuranosyltransferase: OEM_02240.

[Further reactions]
- AGP + Trehalose monomycolate => mAGP. Trehalose monomycolate + AGP <=> alpha,alpha-Trehalose + mAGP (R13278, EC 2.3.1.-). Catalysed by diacylglycerol O-acyltransferase / trehalose O-mycolyltransferase / mycolyltransferase Ag85: OEM_50320, OEM_02280, OEM_24970.

[Other genes on the map]
- OEM_02460: hypothetical protein [K13686; EC 2.4.2.46]
- OEM_02270: hypothetical protein [K13687; EC 2.4.2.-]
- OEM_34370: hypothetical protein [K16647; EC 2.4.2.47]
- OEM_02410: embA [K11385; EC 2.4.2.-]
- OEM_02400: embB [K11386; EC 2.4.2.-]
- OEM_48500: hypothetical protein [K16648; EC 2.4.2.-]
- OEM_02570: hypothetical protein [K22902]

[Modules complete in this genome]
- Galactofuranan biosynthesis, decaprenyl phosphate + UDP-GlcNAc (+ dTDP-Rha/UDP-Galf) => GL-5 (M00888)
